Pathway: Biosynthesis of secondary metabolites - Sulfuriferula plumbiphila (part 2 of 2)
KEGG pathway splb01110
Organism: Sulfuriferula plumbiphila (Prokaryotes > Bacteria > Betaproteobacteria > Sulfuriferula)
Projected from a reference pathway through KEGG orthologs, so not all of it need apply to this organism.

Further reactions
* cis-Aconitate <=> Isocitrate. Isocitrate <=> cis-Aconitate + H2O (R01900, EC 4.2.1.3). Catalysed by aconitate hydratase: SFPGR_11990.
* Chorismate <=> Prephenate (R01715, EC 5.4.99.5). Catalysed by chorismate mutase / prephenate dehydratase: pheA (SFPGR_20170).
* Prephenate <=> Phenylpyruvate. Prephenate <=> Phenylpyruvate + H2O + CO2 (R01373, EC 4.2.1.51). Catalysed by chorismate mutase / prephenate dehydratase: pheA.
* Phenylpyruvate <=> L-Phenylalanine. L-Phenylalanine + 2-Oxoglutarate <=> Phenylpyruvate + L-Glutamate (R00694, EC 2.6.1.1, 2.6.1.9). Catalysed by aspartate aminotransferase: aspC (SFPGR_21620); histidinol-phosphate aminotransferase: hisC1, hisC2.
* L-Arogenate <=> L-Phenylalanine. L-Arogenate <=> L-Phenylalanine + H2O + CO2 (R00691, EC 4.2.1.51). Catalysed by chorismate mutase / prephenate dehydratase: pheA.
* L-Glutamate + L-Cysteine => gamma-L-Glutamyl-L-cysteine. ATP + L-Glutamate + L-Cysteine <=> ADP + Orthophosphate + gamma-L-Glutamyl-L-cysteine (R00894, EC 6.3.2.2). Catalysed by glutamate---cysteine ligase: gshA (SFPGR_06200).
* L-Histidine => Hercynine. L-Histidine + 3 S-Adenosyl-L-methionine + H+ <=> Hercynine + 3 S-Adenosyl-L-homocysteine (R01169, EC 2.1.1.44). Catalysed by L-histidine Nalpha-methyltransferase: SFPGR_16830.
* trans,trans-Farnesyl diphosphate <=> di-trans,poly-cis-Undecaprenyl diphosphate. trans,trans-Farnesyl diphosphate + 8 Isopentenyl diphosphate <=> di-trans,poly-cis-Undecaprenyl diphosphate + 8 Diphosphate (R06447, EC 2.5.1.31). Catalysed by undecaprenyl diphosphate synthase: uppS (SFPGR_24690).
* trans,trans-Farnesyl diphosphate <=> all-trans-Octaprenyl diphosphate. trans,trans-Farnesyl diphosphate + 5 Isopentenyl diphosphate <=> all-trans-Octaprenyl diphosphate + 5 Diphosphate (R09248, EC 2.5.1.90). Catalysed by octaprenyl-diphosphate synthase: ispB (SFPGR_08400).
* S-Farnesyl protein <=> Protein C-terminal S-farnesyl-L-cysteine. S-Farnesyl protein + H2O <=> Protein C-terminal S-farnesyl-L-cysteine + Peptide (R09845, EC 3.4.24.84). Catalysed by STE24 endopeptidase: SFPGR_15570.
* Acyl-carrier protein + Malonyl-CoA <=> Malonyl-[acyl-carrier protein]. Malonyl-CoA + Acyl-carrier protein <=> CoA + Malonyl-[acyl-carrier protein] (R01626, EC 2.3.1.39). Catalysed by [acyl-carrier-protein] S-malonyltransferase: fabD (SFPGR_22720).
* Acetyl-CoA <=> Malonyl-CoA. ATP + Acetyl-CoA + HCO3- <=> ADP + Orthophosphate + Malonyl-CoA (R00742, EC 6.4.1.2). Catalysed by acetyl-CoA carboxylase, biotin carboxylase subunit: accC (SFPGR_01580); acetyl-CoA carboxylase carboxyl transferase subunit alpha: accA (SFPGR_08980); acetyl-CoA carboxylase carboxyl transferase subunit beta: accD (SFPGR_10690); acetyl-CoA carboxylase biotin carboxyl carrier protein: fabE (SFPGR_01570).
* Acetate <=> Acetyl-CoA. ATP + Acetate + CoA <=> AMP + Diphosphate + Acetyl-CoA (R00235, EC 6.2.1.1). Catalysed by acetyl-CoA synthetase: acsA (SFPGR_27160).
* Malonyl-CoA <=> Dodecanoyl-[acyl-carrier protein]. Malonyl-CoA + Acetyl-CoA <=> Dodecanoyl-[acyl-carrier protein] (R11671). Catalysed by 3-oxoacyl-[acyl-carrier protein] reductase: SFPGR_11730, SFPGR_15910, fabG_1 (SFPGR_17970), fabG_2 (SFPGR_22710); enoyl-[acyl-carrier protein] reductase I: fabI (SFPGR_19840); [acyl-carrier-protein] S-malonyltransferase: fabD.
* L-Aspartate <=> Oxaloacetate. L-Aspartate + 2-Oxoglutarate <=> Oxaloacetate + L-Glutamate (R00355, EC 2.6.1.1). Catalysed by aspartate aminotransferase: aspC.
* 2,3-Bis-(O-geranylgeranyl)-sn-glycerol 1-phosphate <=> 2,3-Bis-(O-phytanyl)-sn-glycerol 1-phosphate. 2,3-Bis-(O-phytanyl)-sn-glycerol 1-phosphate + 8 NAD+ <=> 2,3-Bis-(O-geranylgeranyl)-sn-glycerol 1-phosphate + 8 NADH + 8 H+ (R10325, EC 1.3.1.101). Catalysed by digeranylgeranylglycerophospholipid reductase: SFPGR_29360.
* 2,3-Bis-(O-geranylgeranyl)-sn-glycerol 1-phosphate <=> 2,3-Bis-(O-phytanyl)-sn-glycerol 1-phosphate. 2,3-Bis-(O-phytanyl)-sn-glycerol 1-phosphate + 8 NADP+ <=> 2,3-Bis-(O-geranylgeranyl)-sn-glycerol 1-phosphate + 8 NADPH + 8 H+ (R10326, EC 1.3.1.101). Catalysed by digeranylgeranylglycerophospholipid reductase: SFPGR_29360.
* 2,3-Bis-(O-geranylgeranyl)-sn-glycerol 1-phosphate <=> 2,3-Bis-(O-phytanyl)-sn-glycerol 1-phosphate. 2,3-Bis-(O-phytanyl)-sn-glycerol 1-phosphate + Acceptor <=> 2,3-Bis-(O-geranylgeranyl)-sn-glycerol 1-phosphate + Reduced acceptor (R10331, EC 1.3.7.11). Catalysed by digeranylgeranylglycerophospholipid reductase: SFPGR_29360.
* Pyruvate <=> Phosphoenolpyruvate. ATP + Pyruvate + H2O <=> AMP + Phosphoenolpyruvate + Orthophosphate (R00199, EC 2.7.9.2). Catalysed by pyruvate, water dikinase: ppsA (SFPGR_24540).
* Pyruvate <=> Phosphoenolpyruvate. ATP + Pyruvate <=> ADP + Phosphoenolpyruvate (R00200, EC 2.7.1.40). Catalysed by pyruvate kinase: pyk (SFPGR_33170).
* Pyruvate <=> Acetyl-CoA. Pyruvate + CoA + NAD+ <=> Acetyl-CoA + CO2 + NADH + H+ (R00209, EC 1.2.1.104). Catalysed by pyruvate dehydrogenase E1 component subunit alpha: pdhA (SFPGR_15380); pyruvate dehydrogenase E1 component subunit beta: SFPGR_15370; dihydrolipoyl dehydrogenase: lpdA, SFPGR_15360, SFPGR_16480.
* 4-Coumarate <=> 4-Hydroxystyrene. 4-Coumarate <=> 4-Hydroxystyrene + CO2 (R02952, EC 4.1.1.102). Catalysed by flavin prenyltransferase: ubiX.
* 3,4-Dihydroxy-L-phenylalanine <=> Dopamine. 3,4-Dihydroxy-L-phenylalanine <=> Dopamine + CO2 (R02080, EC 4.1.1.28). Catalysed by aromatic-L-amino-acid/L-tryptophan decarboxylase: SFPGR_12930.
* Dopamine <=> 3,4-Dihydroxyphenylacetaldehyde. Dopamine + H2O + Oxygen <=> 3,4-Dihydroxyphenylacetaldehyde + Ammonia + Hydrogen peroxide (R04300, EC 1.4.3.4). Catalysed by monoamine oxidase: SFPGR_21500.
* L-Tyrosine <=> 3-(4-Hydroxyphenyl)pyruvate. L-Tyrosine + 2-Oxoglutarate <=> 3-(4-Hydroxyphenyl)pyruvate + L-Glutamate (R00734, EC 2.6.1.1, 2.6.1.9). Catalysed by aspartate aminotransferase: aspC; histidinol-phosphate aminotransferase: hisC1, hisC2.
* L-Tyrosine <=> Tyramine. L-Tyrosine <=> Tyramine + CO2 (R00736, EC 4.1.1.25, 4.1.1.28). Catalysed by aromatic-L-amino-acid/L-tryptophan decarboxylase: SFPGR_12930; tyrosine decarboxylase / aspartate 1-decarboxylase: SFPGR_25870.
* Dimethylallyl diphosphate <=> tRNA containing 6-isopentenyladenosine. Dimethylallyl diphosphate + tRNA adenine <=> Diphosphate + tRNA containing 6-isopentenyladenosine (R01122, EC 2.5.1.75). Catalysed by tRNA dimethylallyltransferase: miaA (SFPGR_11280).
* Dimethylallyl diphosphate <=> 1-Hydroxy-2-methyl-2-butenyl 4-diphosphate. Dimethylallyl diphosphate + 2 Oxidized ferredoxin + H2O <=> 1-Hydroxy-2-methyl-2-butenyl 4-diphosphate + 2 Reduced ferredoxin + 2 H+ (R08210, EC 1.17.7.4). Catalysed by 4-hydroxy-3-methylbut-2-en-1-yl diphosphate reductase: ispH.
* Menaquinone <=> Menaquinol. Menaquinone + H+ + NADH <=> Menaquinol + NAD+ (R02964, EC 1.6.5.2). Catalysed by NAD(P)H dehydrogenase (quinone): wrbA (SFPGR_29080).
* Phylloquinol <=> Phylloquinone. Phylloquinone + NADH + H+ <=> Phylloquinol + NAD+ (R03816, EC 1.6.5.2). Catalysed by NAD(P)H dehydrogenase (quinone): wrbA.
* L-Valine <=> 3-Methyl-2-oxobutanoic acid. L-Valine + Pyruvate <=> 3-Methyl-2-oxobutanoic acid + L-Alanine (R01215, EC 2.6.1.66). Catalysed by alanine-synthesizing transaminase: SFPGR_16680.
* 2-Oxoglutarate <=> Succinyl-CoA. 2-Oxoglutarate + CoA + NAD+ <=> Succinyl-CoA + CO2 + NADH + H+ (R08549, EC 1.2.1.105). Catalysed by 2-oxoglutarate dehydrogenase E1 component: odhA (SFPGR_12180); dihydrolipoyl dehydrogenase: lpdA, SFPGR_15360, SFPGR_16480; 2-oxoglutarate dehydrogenase E2 component (dihydrolipoamide succinyltransferase): sucB (SFPGR_12190).
* L-Glutamate <=> 2-Oxoglutarate. 2 L-Glutamate + NADP+ <=> L-Glutamine + 2-Oxoglutarate + NADPH + H+ (R00114, EC 1.4.1.13). Catalysed by glutamate synthase (NADPH) large chain: gltB (SFPGR_32770); glutamate synthase (NADPH) small chain: gltD (SFPGR_32780).
* L-Glutamate <=> L-Glutamyl 5-phosphate. ATP + L-Glutamate <=> ADP + L-Glutamyl 5-phosphate (R00239, EC 2.7.2.11). Catalysed by glutamate 5-kinase: proB (SFPGR_08360).
* L-Glutamate <=> N-Acetyl-L-glutamate. Acetyl-CoA + L-Glutamate <=> CoA + N-Acetyl-L-glutamate (R00259, EC 2.3.1.1). Catalysed by glutamate N-acetyltransferase / amino-acid N-acetyltransferase: argJ (SFPGR_34150); amino-acid N-acetyltransferase: argA (SFPGR_33240).
* N-Acetyl-L-glutamate <=> N-Acetyl-L-glutamate 5-phosphate. ATP + N-Acetyl-L-glutamate <=> ADP + N-Acetyl-L-glutamate 5-phosphate (R02649, EC 2.7.2.8). Catalysed by acetylglutamate kinase: argB (SFPGR_02120).
* Uroporphyrinogen I <=> Coproporphyrinogen I. Uroporphyrinogen I <=> Coproporphyrinogen I + 4 CO2 (R04972, EC 4.1.1.37). Catalysed by uroporphyrinogen decarboxylase: hemE.
* Protoporphyrin <=> Magnesium protoporphyrin. ATP + Protoporphyrin + Magnesium cation + H2O <=> ADP + Orthophosphate + Magnesium protoporphyrin + 2 H+ (R03877, EC 6.6.1.1). Catalysed by magnesium chelatase subunit D: SFPGR_26620.
* Heme <=> Heme O. Heme + H2O + trans,trans-Farnesyl diphosphate <=> Heme O + Diphosphate (R07411, EC 2.5.1.141). Catalysed by heme o synthase: ctaB (SFPGR_02870).
* Heme O <=> Heme A. Heme O + H2O + 2 Acceptor <=> Heme A + 2 Reduced acceptor (R07412, EC 1.17.99.9). Catalysed by heme a synthase: SFPGR_30250.
* Heme <=> Biliverdin-IX-delta. Heme + 3 Reduced acceptor + 3 Oxygen <=> Biliverdin-IX-delta + CO + Fe2+ + 3 Acceptor + 3 H2O (R11816, EC 1.14.99.58). Catalysed by heme oxygenase (biliverdin-IX-beta and delta-forming): SFPGR_29090.
* 3-Phospho-D-glycerate <=> 3-Phospho-D-glyceroyl phosphate. ATP + 3-Phospho-D-glycerate <=> ADP + 3-Phospho-D-glyceroyl phosphate (R01512, EC 2.7.2.3). Catalysed by phosphoglycerate kinase: pgk (SFPGR_33180).
* 3-Phospho-D-glycerate <=> 3-Phosphonooxypyruvate. 3-Phospho-D-glycerate + NAD+ <=> 3-Phosphonooxypyruvate + NADH + H+ (R01513, EC 1.1.1.95). Catalysed by D-3-phosphoglycerate dehydrogenase / 2-oxoglutarate reductase: SFPGR_20180.
* L-Serine <=> Pyruvate. L-Serine <=> Pyruvate + Ammonia (R00220, EC 4.3.1.19). Catalysed by threonine dehydratase: ilvA (SFPGR_06780).
* L-Serine <=> O-Phospho-L-serine. O-Phospho-L-serine + H2O <=> L-Serine + Orthophosphate (R00582, EC 3.1.3.3). Catalysed by phosphoserine phosphatase: SFPGR_19720.
* O-Phospho-L-serine <=> 3-Phosphonooxypyruvate. O-Phospho-L-serine + 2-Oxoglutarate <=> 3-Phosphonooxypyruvate + L-Glutamate (R04173, EC 2.6.1.52). Catalysed by phosphoserine aminotransferase: serC (SFPGR_20190).
* L-Cystathionine <=> L-Homocysteine. L-Cystathionine + H2O <=> L-Homocysteine + Ammonia + Pyruvate (R01286, EC 4.4.1.13). Catalysed by cysteine-S-conjugate beta-lyase: SFPGR_14700.
* L-Homocysteine <=> L-Methionine. 5-Methyltetrahydrofolate + L-Homocysteine <=> Tetrahydrofolate + L-Methionine (R00946, EC 2.1.1.13). Catalysed by 5-methyltetrahydrofolate--homocysteine methyltransferase: metH (SFPGR_00770).
* 2-(2'-Methylthio)ethylmalic acid <=> 3-(2'-Methylthio)ethylmalic acid (R08620, EC 4.2.1.170). Catalysed by 3-isopropylmalate/(R)-2-methylmalate dehydratase large subunit: leuC.
* 2-Oxo-5-methylthiopentanoic acid <=> Homomethionine. 2-Oxo-5-methylthiopentanoic acid + L-Amino acid <=> Homomethionine + 2-Oxo acid (R08622, EC 2.6.1.-). Catalysed by branched-chain amino acid aminotransferase: ilvE.
* L-Homocysteine <=> L-Methionine. 5-Methyltetrahydropteroyltri-L-glutamate + L-Homocysteine <=> Tetrahydropteroyltri-L-glutamate + L-Methionine (R04405, EC 2.1.1.14). Catalysed by 5-methyltetrahydropteroyltriglutamate--homocysteine methyltransferase: metE (SFPGR_08590).
* D-Glycerate <=> 2-Phospho-D-glycerate. D-Glycerate + ATP <=> 2-Phospho-D-glycerate + ADP (R08572, EC 2.7.1.165). Catalysed by glycerate 2-kinase: SFPGR_07430.
* 2-Phospho-D-glycerate <=> Phosphoenolpyruvate. 2-Phospho-D-glycerate <=> Phosphoenolpyruvate + H2O (R00658, EC 4.2.1.11). Catalysed by enolase 1/2/3: eno (SFPGR_24490).
* 2-Phospho-D-glycerate <=> 3-Phospho-D-glycerate (R01518, EC 5.4.2.12). Catalysed by 2,3-bisphosphoglycerate-independent phosphoglycerate mutase: gpmI (SFPGR_06350).
* Ammonia <=> L-Glutamine. L-Glutamine + H2O <=> L-Glutamate + Ammonia (R00256, EC 6.3.5.5). Catalysed by carbamoyl-phosphate synthase large subunit: carB; carbamoyl-phosphate synthase small subunit: carA.
* L-Proline <=> (S)-1-Pyrroline-5-carboxylate. L-Proline + NAD+ <=> (S)-1-Pyrroline-5-carboxylate + NADH + H+ (R01248, EC 1.5.1.2). Catalysed by pyrroline-5-carboxylate reductase: proC (SFPGR_30400).
* L-Proline <=> (S)-1-Pyrroline-5-carboxylate. L-Proline + NADP+ <=> (S)-1-Pyrroline-5-carboxylate + NADPH + H+ (R01251, EC 1.5.1.2). Catalysed by pyrroline-5-carboxylate reductase: proC.
* CDP-diacylglycerol <=> Phosphatidylserine. CDP-diacylglycerol + L-Serine <=> CMP + Phosphatidylserine (R01800, EC 2.7.8.8). Catalysed by CDP-diacylglycerol---serine O-phosphatidyltransferase: pssA (SFPGR_29130).
* Phosphatidylserine <=> Phosphatidylethanolamine. Phosphatidylserine <=> Phosphatidylethanolamine + CO2 (R02055, EC 4.1.1.65). Catalysed by phosphatidylserine decarboxylase: psd (SFPGR_29140).
* Phosphatidate <=> CDP-diacylglycerol. CTP + Phosphatidate <=> Diphosphate + CDP-diacylglycerol (R01799, EC 2.7.7.41). Catalysed by phosphatidate cytidylyltransferase: cdsA (SFPGR_24680).
* Phosphatidate <=> 1-Acyl-sn-glycerol 3-phosphate. Phosphatidate + CoA <=> 1-Acyl-sn-glycerol 3-phosphate + Acyl-CoA (R02241, EC 2.3.1.51). Catalysed by 1-acyl-sn-glycerol-3-phosphate acyltransferase: SFPGR_01850, SFPGR_06920.
* 1,2-Diacyl-sn-glycerol <=> Phosphatidate. ATP + 1,2-Diacyl-sn-glycerol <=> ADP + Phosphatidate (R02240, EC 2.7.1.107). Catalysed by diacylglycerol kinase (ATP): dgkA (SFPGR_01680).
* ADP <=> ATP. ATP + NDP <=> ADP + Nucleoside triphosphate (R00331, EC 2.7.4.6). Catalysed by nucleoside-diphosphate kinase: ndk (SFPGR_08960).
* L-Glutamate 5-semialdehyde <=> L-Glutamyl 5-phosphate. L-Glutamate 5-semialdehyde + Orthophosphate + NADP+ <=> L-Glutamyl 5-phosphate + NADPH + H+ (R03313, EC 1.2.1.41). Catalysed by glutamate-5-semialdehyde dehydrogenase: proA (SFPGR_30310).
* N-Acetyl-L-glutamate 5-semialdehyde <=> N-Acetyl-L-glutamate 5-phosphate. N-Acetyl-L-glutamate 5-semialdehyde + Orthophosphate + NADP+ <=> N-Acetyl-L-glutamate 5-phosphate + NADPH + H+ (R03443, EC 1.2.1.38). Catalysed by N-acetyl-gamma-glutamyl-phosphate reductase: argC (SFPGR_05570).
* S-Adenosylmethioninamine + Putrescine <=> Spermidine. S-Adenosylmethioninamine + Putrescine <=> 5'-Methylthioadenosine + Spermidine (R01920, EC 2.5.1.16). Catalysed by spermidine synthase: speE (SFPGR_28960).
* sn-Glycerol 3-phosphate <=> Glycerone phosphate. sn-Glycerol 3-phosphate + NAD+ <=> Glycerone phosphate + NADH + H+ (R00842, EC 1.1.1.94). Catalysed by glycerol-3-phosphate dehydrogenase (NAD(P)+): gpsA (SFPGR_30180).
* sn-Glycerol 3-phosphate <=> Glycerone phosphate. sn-Glycerol 3-phosphate + NADP+ <=> Glycerone phosphate + NADPH + H+ (R00844, EC 1.1.1.94). Catalysed by glycerol-3-phosphate dehydrogenase (NAD(P)+): gpsA.
* sn-Glycerol 3-phosphate <=> Glycerone phosphate. sn-Glycerol 3-phosphate + FAD <=> Glycerone phosphate + FADH2 (R00848, EC 1.1.5.3). Catalysed by glycerol-3-phosphate dehydrogenase subunit C: SFPGR_08310.
* sn-Glycerol 3-phosphate <=> 1-Acyl-sn-glycerol 3-phosphate. Acyl phosphate + sn-Glycerol 3-phosphate <=> 1-Acyl-sn-glycerol 3-phosphate + Orthophosphate (R12241, EC 2.3.1.275). Catalysed by acyl phosphate:glycerol-3-phosphate acyltransferase: plsY (SFPGR_06570).
* D-Ribulose 5-phosphate <=> D-Xylulose 5-phosphate (R01529, EC 5.1.3.1). Catalysed by ribulose-phosphate 3-epimerase: rpe (SFPGR_05390).
* 2-Polyprenyl-6-methoxyphenol <=> 2-Polyprenyl-6-methoxy-1,4-benzoquinone. 2-Polyprenyl-6-methoxyphenol + Oxygen <=> 2-Polyprenyl-6-methoxy-1,4-benzoquinone + H2O (R08773, EC 1.14.13.-). Catalysed by 2-octaprenyl-6-methoxyphenol hydroxylase: ubiH.
* 2-Polyprenyl-6-methoxy-1,4-benzoquinone <=> 2-Polyprenyl-3-methyl-6-methoxy-1,4-benzoquinone. 2-Polyprenyl-6-methoxy-1,4-benzoquinone + S-Adenosyl-L-methionine <=> 2-Polyprenyl-3-methyl-6-methoxy-1,4-benzoquinone + S-Adenosyl-L-homocysteine (R08774). Catalysed by demethylmenaquinone methyltransferase / 2-methoxy-6-polyprenyl-1,4-benzoquinol methylase: ubiE_1, ubiE_2.
* 2-Polyprenyl-3-methyl-6-methoxy-1,4-benzoquinone <=> 2-Polyprenyl-3-methyl-5-hydroxy-6-methoxy-1,4-benzoquinone. 2-Polyprenyl-3-methyl-6-methoxy-1,4-benzoquinone + Reduced acceptor + Oxygen <=> 2-Polyprenyl-3-methyl-5-hydroxy-6-methoxy-1,4-benzoquinone + Acceptor + H2O (R08775, EC 1.14.13.-). Catalysed by 3-demethoxyubiquinol 3-hydroxylase: coq7.
* D-Fructose 6-phosphate <=> D-Fructose 1,6-bisphosphate. ATP + D-Fructose 6-phosphate <=> ADP + D-Fructose 1,6-bisphosphate (R00756, EC 2.7.1.11). Catalysed by ATP-dependent phosphofructokinase / diphosphate-dependent phosphofructokinase: pfp (SFPGR_11390).
* D-Fructose 1,6-bisphosphate <=> Glycerone phosphate + D-Glyceraldehyde 3-phosphate (R01068, EC 4.1.2.13). Catalysed by fructose-bisphosphate aldolase, class I: SFPGR_18580; fructose-bisphosphate aldolase, class II: SFPGR_33160, SFPGR_33370.
* D-Glyceraldehyde 3-phosphate <=> Glycerone phosphate (R01015, EC 5.3.1.1). Catalysed by triosephosphate isomerase (TIM): tpiA (SFPGR_14000).
* D-Glyceraldehyde 3-phosphate <=> 3-Phospho-D-glyceroyl phosphate. D-Glyceraldehyde 3-phosphate + Orthophosphate + NAD+ <=> 3-Phospho-D-glyceroyl phosphate + NADH + H+ (R01061, EC 1.2.1.12). Catalysed by glyceraldehyde 3-phosphate dehydrogenase (phosphorylating): gapA (SFPGR_33190).
* D-Glyceraldehyde 3-phosphate + D-Fructose 6-phosphate <=> D-Erythrose 4-phosphate + D-Xylulose 5-phosphate. D-Fructose 6-phosphate + D-Glyceraldehyde 3-phosphate <=> D-Erythrose 4-phosphate + D-Xylulose 5-phosphate (R01067, EC 2.2.1.1). Catalysed by transketolase: SFPGR_03600, SFPGR_03610, tkt (SFPGR_12990), tktA (SFPGR_33200).
* D-Glyceraldehyde 3-phosphate + Sedoheptulose 7-phosphate <=> D-Xylulose 5-phosphate + D-Ribose 5-phosphate. Sedoheptulose 7-phosphate + D-Glyceraldehyde 3-phosphate <=> D-Ribose 5-phosphate + D-Xylulose 5-phosphate (R01641, EC 2.2.1.1). Catalysed by transketolase: SFPGR_03600, SFPGR_03610, tkt, tktA.
* D-Ribose 5-phosphate <=> 5-Phospho-alpha-D-ribose 1-diphosphate. ATP + D-Ribose 5-phosphate <=> AMP + 5-Phospho-alpha-D-ribose 1-diphosphate (R01049, EC 2.7.6.1). Catalysed by ribose-phosphate pyrophosphokinase: prs (SFPGR_06970).
* D-Ribose 5-phosphate <=> D-Ribulose 5-phosphate (R01056, EC 5.3.1.6). Catalysed by ribose 5-phosphate isomerase A: rpiA (SFPGR_06770).
* D-Glyceraldehyde 3-phosphate + Sedoheptulose 7-phosphate <=> D-Erythrose 4-phosphate + D-Fructose 6-phosphate. Sedoheptulose 7-phosphate + D-Glyceraldehyde 3-phosphate <=> D-Erythrose 4-phosphate + D-Fructose 6-phosphate (R08575, EC 2.2.1.2). Catalysed by transaldolase: SFPGR_12980, SFPGR_14910.
* D-Fructose 6-phosphate <=> D-Fructose 1,6-bisphosphate. D-Fructose 1,6-bisphosphate + H2O <=> D-Fructose 6-phosphate + Orthophosphate (R00762, EC 3.1.3.11). Catalysed by fructose-1,6-bisphosphatase I: fbp_1 (SFPGR_00470).
* D-Fructose 6-phosphate <=> D-Fructose 1,6-bisphosphate. Diphosphate + D-Fructose 6-phosphate <=> Orthophosphate + D-Fructose 1,6-bisphosphate (R00764, EC 2.7.1.90). Catalysed by ATP-dependent phosphofructokinase / diphosphate-dependent phosphofructokinase: pfp.
* 2-Oxoadipate <=> Glutaryl-CoA. 2-Oxoadipate + CoA + NAD+ <=> Glutaryl-CoA + CO2 + NADH + H+ (R01933, EC 1.2.1.-). Catalysed by dihydrolipoyl dehydrogenase: lpdA, SFPGR_15360, SFPGR_16480; 2-oxoglutarate dehydrogenase E2 component (dihydrolipoamide succinyltransferase): sucB.
* Indole <=> L-Tryptophan. L-Serine + Indole <=> L-Tryptophan + H2O (R00674, EC 4.2.1.20). Catalysed by tryptophan synthase alpha chain: trpA; tryptophan synthase beta chain: trpB.
* Urea <=> Urea-1-carboxylate. ATP + Urea + HCO3- <=> ADP + Orthophosphate + Urea-1-carboxylate (R00774, EC 6.3.4.6). Catalysed by urea/guanidine carboxylase: SFPGR_15760, SFPGR_15850.
* Urea-1-carboxylate <=> CO2. Urea-1-carboxylate + H2O <=> 2 CO2 + 2 Ammonia (R00005, EC 3.5.1.54). Catalysed by allophanate hydrolase: SFPGR_15750.
* L-Arginine <=> Agmatine. L-Arginine <=> Agmatine + CO2 (R00566, EC 4.1.1.19). Catalysed by arginine decarboxylase: SFPGR_28860.
* Prephenate <=> 3-(4-Hydroxyphenyl)pyruvate. Prephenate + NAD+ <=> 3-(4-Hydroxyphenyl)pyruvate + CO2 + NADH + H+ (R01728, EC 1.3.1.12). Catalysed by prephenate dehydrogenase: SFPGR_20140.
* Isocitrate <=> Oxalosuccinate. Isocitrate + NADP+ <=> Oxalosuccinate + NADPH + H+ (R01899, EC 1.1.1.42). Catalysed by isocitrate dehydrogenase: icd (SFPGR_23730).
* Oxalosuccinate <=> 2-Oxoglutarate. Oxalosuccinate <=> 2-Oxoglutarate + CO2 (R00268, EC 1.1.1.42). Catalysed by isocitrate dehydrogenase: icd.
* D-Glucose 1-phosphate <=> alpha-D-Glucose 6-phosphate (R00959, EC 5.4.2.2). Catalysed by phosphoglucomutase: SFPGR_13020; phosphomannomutase / phosphoglucomutase: pgm.
* alpha-D-Glucose 6-phosphate <=> beta-D-Glucose 6-phosphate (R02739, EC 5.1.3.15, 5.3.1.9). Catalysed by glucose-6-phosphate 1-epimerase: SFPGR_17730; glucose-6-phosphate isomerase: pgi (SFPGR_14840).
* beta-D-Glucose 6-phosphate <=> D-Glucono-1,5-lactone 6-phosphate. beta-D-Glucose 6-phosphate + NADP+ <=> D-Glucono-1,5-lactone 6-phosphate + NADPH + H+ (R02736, EC 1.1.1.363, 1.1.1.49). Catalysed by glucose-6-phosphate 1-dehydrogenase: SFPGR_04980, zwf_1 (SFPGR_12960), zwf_2 (SFPGR_17600), zwf_3 (SFPGR_28350).
* D-Glucono-1,5-lactone 6-phosphate <=> 6-Phospho-D-gluconate. D-Glucono-1,5-lactone 6-phosphate + H2O <=> 6-Phospho-D-gluconate (R02035, EC 3.1.1.31). Catalysed by 6-phosphogluconolactonase: nagB (SFPGR_15190).
* 6-Phospho-D-gluconate <=> D-Ribulose 5-phosphate. 6-Phospho-D-gluconate + NADP+ <=> D-Ribulose 5-phosphate + CO2 + NADPH + H+ (R01528, EC 1.1.1.44). Catalysed by 6-phosphogluconate dehydrogenase: SFPGR_12950, gndA (SFPGR_17590).
* 6-Phospho-D-gluconate <=> D-Ribulose 5-phosphate. 6-Phospho-D-gluconate + NAD+ <=> D-Ribulose 5-phosphate + CO2 + NADH + H+ (R10221, EC 1.1.1.343). Catalysed by 6-phosphogluconate dehydrogenase: SFPGR_12950, gndA.
* beta-D-Glucose 6-phosphate <=> D-Glucono-1,5-lactone 6-phosphate. beta-D-Glucose 6-phosphate + NAD+ <=> D-Glucono-1,5-lactone 6-phosphate + NADH + H+ (R10907, EC 1.1.1.363). Catalysed by glucose-6-phosphate 1-dehydrogenase: SFPGR_04980, zwf_1, zwf_2, zwf_3.
* alpha-D-Glucose 6-phosphate <=> beta-D-Fructose 6-phosphate (R02740, EC 5.3.1.9). Catalysed by glucose-6-phosphate isomerase: pgi.
* alpha-D-Glucose 6-phosphate <=> D-Fructose 6-phosphate (R13199, EC 5.3.1.9). Catalysed by glucose-6-phosphate isomerase: pgi.
* D-Glucose 1-phosphate <=> D-Glucose 6-phosphate (R08639, EC 5.4.2.2). Catalysed by phosphoglucomutase: SFPGR_13020; phosphomannomutase / phosphoglucomutase: pgm.
* D-Glucose 6-phosphate <=> D-Glucose. ATP + D-Glucose <=> ADP + D-Glucose 6-phosphate (R00299, EC 2.7.1.2). Catalysed by glucokinase: glk (SFPGR_23760), SFPGR_28340.
* D-Glucose 6-phosphate <=> D-Fructose 6-phosphate (R00771, EC 5.3.1.9). Catalysed by glucose-6-phosphate isomerase: pgi.
* 1D-myo-Inositol 3-phosphate <=> myo-Inositol. 1D-myo-Inositol 3-phosphate + H2O <=> myo-Inositol + Orthophosphate (R01187, EC 3.1.3.25). Catalysed by myo-inositol-1(or 4)-monophosphatase: suhB (SFPGR_09920), SFPGR_33210.
* Starch <=> D-Glucose 1-phosphate. Starch + Orthophosphate <=> Amylose + D-Glucose 1-phosphate (R02111, EC 2.4.1.1). Catalysed by glycogen phosphorylase: glgP (SFPGR_09790), SFPGR_13030; 4-alpha-glucanotransferase: SFPGR_14880.
* L-Homoserine <=> O-Succinyl-L-homoserine. Succinyl-CoA + L-Homoserine <=> CoA + O-Succinyl-L-homoserine (R01777, EC 2.3.1.46). Catalysed by homoserine O-acetyltransferase/O-succinyltransferase: metX (SFPGR_01050).
* Succinate <=> Succinyl-CoA. ATP + Succinate + CoA <=> ADP + Orthophosphate + Succinyl-CoA (R00405, EC 6.2.1.5). Catalysed by succinyl-CoA synthetase alpha subunit: sucD (SFPGR_13400); succinyl-CoA synthetase beta subunit: sucC (SFPGR_13390).
* Succinate <=> Fumarate. Quinone + Succinate <=> Hydroquinone + Fumarate (R02164, EC 1.3.5.1). Catalysed by succinate dehydrogenase flavoprotein subunit: sdhA (SFPGR_12140); succinate dehydrogenase iron-sulfur subunit: sdhB (SFPGR_12150); succinate dehydrogenase cytochrome b subunit: SFPGR_12120; succinate dehydrogenase membrane anchor subunit: sdhD (SFPGR_12130).
* L-Threonine <=> 2-Oxobutanoate. L-Threonine <=> 2-Oxobutanoate + Ammonia (R00996, EC 4.3.1.19). Catalysed by threonine dehydratase: ilvA.
* Fe-coproporphyrin III <=> Coproporphyrin III. Fe-coproporphyrin III + 2 H+ <=> Coproporphyrin III + Fe2+ (R11329, EC 4.99.1.9). Catalysed by protoporphyrin/coproporphyrin ferrochelatase: hemH.
* Aminofructose 6-phosphate <=> Iminoerythrose 4-phosphate. Aminofructose 6-phosphate + D-Ribose 5-phosphate <=> Iminoerythrose 4-phosphate + Sedoheptulose 7-phosphate (R06590, EC 2.2.1.1). Catalysed by transketolase: SFPGR_03600, SFPGR_03610, tkt, tktA.
* AMP <=> ADP. ATP + AMP <=> 2 ADP (R00127, EC 2.7.4.3). Catalysed by adenylate kinase: adK (SFPGR_11370).
* IMP <=> 1-(5'-Phosphoribosyl)-5-formamido-4-imidazolecarboxamide. IMP + H2O <=> 1-(5'-Phosphoribosyl)-5-formamido-4-imidazolecarboxamide (R01127, EC 3.5.4.10). Catalysed by phosphoribosylaminoimidazolecarboxamide formyltransferase / IMP cyclohydrolase: purH (SFPGR_31110).
* IMP <=> Xanthosine 5'-phosphate. IMP + NAD+ + H2O <=> Xanthosine 5'-phosphate + NADH + H+ (R01130, EC 1.1.1.205). Catalysed by IMP dehydrogenase: guaB (SFPGR_19520).
* Xanthosine 5'-phosphate <=> Xanthine. Xanthosine 5'-phosphate + Diphosphate <=> Xanthine + 5-Phospho-alpha-D-ribose 1-diphosphate (R02142, EC 2.4.2.8). Catalysed by hypoxanthine phosphoribosyltransferase: SFPGR_08760.
* Xanthosine 5'-phosphate <=> Xanthosine. Xanthosine 5'-phosphate + H2O <=> Xanthosine + Orthophosphate (R02719, EC 3.1.3.5). Catalysed by 5'/3'-nucleotidase: surE (SFPGR_16620).
* Xanthosine <=> Xanthine. Xanthosine + Orthophosphate <=> Xanthine + alpha-D-Ribose 1-phosphate (R02297, EC 2.4.2.1). Catalysed by purine/pyrimidine-nucleoside phosphorylase: SFPGR_15500.
* Sulfate <=> Adenylyl sulfate. ATP + Sulfate <=> Diphosphate + Adenylyl sulfate (R00529, EC 2.7.7.4). Catalysed by sulfate adenylyltransferase subunit 1: SFPGR_18700; sulfate adenylyltransferase subunit 2: cysD (SFPGR_18710); sulfate adenylyltransferase: sat (SFPGR_27990), sopT (SFPGR_30620).
* L-Asparagine <=> L-Aspartate. ATP + L-Aspartate + L-Glutamine + H2O <=> AMP + Diphosphate + L-Asparagine + L-Glutamate (R00578, EC 6.3.5.4). Catalysed by asparagine synthase (glutamine-hydrolysing): SFPGR_02430, asnB (SFPGR_02490), SFPGR_10960.
* Ethanol <=> Acetaldehyde. Ethanol + NADP+ <=> Acetaldehyde + NADPH + H+ (R00746, EC 1.1.1.2). Catalysed by alcohol/geraniol dehydrogenase (NADP+): yjgB (SFPGR_30260); alcohol dehydrogenase (NADP+): SFPGR_13700.
* Ethanol <=> Acetaldehyde. Ethanol + NAD+ <=> Acetaldehyde + NADH + H+ (R00754, EC 1.1.1.1). Catalysed by S-(hydroxymethyl)glutathione dehydrogenase / alcohol dehydrogenase: adhI (SFPGR_10210).
* 5-Phosphoribosylamine <=> 5-Phospho-alpha-D-ribose 1-diphosphate. 5-Phosphoribosylamine + Diphosphate + L-Glutamate <=> L-Glutamine + 5-Phospho-alpha-D-ribose 1-diphosphate + H2O (R01072, EC 2.4.2.14). Catalysed by amidophosphoribosyltransferase: purF (SFPGR_10730).
* L-Leucine <=> 4-Methyl-2-oxopentanoate. L-Leucine + 2-Oxoglutarate <=> 4-Methyl-2-oxopentanoate + L-Glutamate (R01090, EC 2.6.1.42). Catalysed by branched-chain amino acid aminotransferase: ilvE.
* beta-D-Glucose <=> beta-D-Glucose 6-phosphate. ATP + beta-D-Glucose <=> ADP + beta-D-Glucose 6-phosphate (R01600, EC 2.7.1.2). Catalysed by glucokinase: glk, SFPGR_28340.
* Apo-[acyl-carrier protein] <=> Acyl-carrier protein. CoA + Apo-[acyl-carrier protein] <=> Adenosine 3',5'-bisphosphate + Acyl-carrier protein (R01625, EC 2.7.8.7). Catalysed by holo-[acyl-carrier protein] synthase: acpS (SFPGR_24940).
* alpha-D-Glucose <=> alpha-D-Glucose 6-phosphate. ATP + alpha-D-Glucose <=> ADP + alpha-D-Glucose 6-phosphate (R01786, EC 2.7.1.2). Catalysed by glucokinase: glk, SFPGR_28340.
* N-Acetylornithine <=> N-Acetyl-L-glutamate 5-semialdehyde. N-Acetylornithine + 2-Oxoglutarate <=> N-Acetyl-L-glutamate 5-semialdehyde + L-Glutamate (R02283, EC 2.6.1.11). Catalysed by acetylornithine/N-succinyldiaminopimelate aminotransferase: argD_1 (SFPGR_15470), argD_2 (SFPGR_25270).
* 5-Phosphoribosylamine <=> 5'-Phosphoribosylglycinamide. ATP + 5-Phosphoribosylamine + Glycine <=> ADP + Orthophosphate + 5'-Phosphoribosylglycinamide (R04144, EC 6.3.4.13). Catalysed by phosphoribosylamine---glycine ligase: purD (SFPGR_31120).
* 5'-Phosphoribosylglycinamide <=> 5'-Phosphoribosyl-N-formylglycinamide. 10-Formyltetrahydrofolate + 5'-Phosphoribosylglycinamide <=> Tetrahydrofolate + 5'-Phosphoribosyl-N-formylglycinamide (R04325, EC 2.1.2.2). Catalysed by phosphoribosylglycinamide formyltransferase 1: purN (SFPGR_33280).
* 5'-Phosphoribosyl-N-formylglycinamide <=> 2-(Formamido)-N1-(5'-phosphoribosyl)acetamidine. ATP + 5'-Phosphoribosyl-N-formylglycinamide + L-Glutamine + H2O <=> ADP + Orthophosphate + 2-(Formamido)-N1-(5'-phosphoribosyl)acetamidine + L-Glutamate (R04463, EC 6.3.5.3). Catalysed by phosphoribosylformylglycinamidine synthase: purL (SFPGR_24410).
* 2-(Formamido)-N1-(5'-phosphoribosyl)acetamidine <=> Aminoimidazole ribotide. ATP + 2-(Formamido)-N1-(5'-phosphoribosyl)acetamidine <=> ADP + Orthophosphate + Aminoimidazole ribotide (R04208, EC 6.3.3.1). Catalysed by phosphoribosylformylglycinamidine cyclo-ligase: purM (SFPGR_02010).
* Aminoimidazole ribotide <=> 5-Carboxyamino-1-(5-phospho-D-ribosyl)imidazole. ATP + Aminoimidazole ribotide + HCO3- <=> ADP + Orthophosphate + 5-Carboxyamino-1-(5-phospho-D-ribosyl)imidazole (R07404, EC 6.3.4.18). Catalysed by 5-(carboxyamino)imidazole ribonucleotide synthase: purK (SFPGR_33340).
* 5-Carboxyamino-1-(5-phospho-D-ribosyl)imidazole <=> 1-(5-Phospho-D-ribosyl)-5-amino-4-imidazolecarboxylate (R07405, EC 5.4.99.18). Catalysed by 5-(carboxyamino)imidazole ribonucleotide mutase: purE (SFPGR_33350).
* 1-(5-Phospho-D-ribosyl)-5-amino-4-imidazolecarboxylate <=> 1-(5'-Phosphoribosyl)-5-amino-4-(N-succinocarboxamide)-imidazole. ATP + 1-(5-Phospho-D-ribosyl)-5-amino-4-imidazolecarboxylate + L-Aspartate <=> ADP + Orthophosphate + 1-(5'-Phosphoribosyl)-5-amino-4-(N-succinocarboxamide)-imidazole (R04591, EC 6.3.2.6). Catalysed by phosphoribosylaminoimidazole-succinocarboxamide synthase: purC (SFPGR_02030).
* 1-(5'-Phosphoribosyl)-5-amino-4-(N-succinocarboxamide)-imidazole <=> 1-(5'-Phosphoribosyl)-5-amino-4-imidazolecarboxamide. 1-(5'-Phosphoribosyl)-5-amino-4-(N-succinocarboxamide)-imidazole <=> Fumarate + 1-(5'-Phosphoribosyl)-5-amino-4-imidazolecarboxamide (R04559, EC 4.3.2.2). Catalysed by adenylosuccinate lyase: SFPGR_26870.
* 1-(5'-Phosphoribosyl)-5-amino-4-imidazolecarboxamide <=> 1-(5'-Phosphoribosyl)-5-formamido-4-imidazolecarboxamide. 10-Formyltetrahydrofolate + 1-(5'-Phosphoribosyl)-5-amino-4-imidazolecarboxamide <=> Tetrahydrofolate + 1-(5'-Phosphoribosyl)-5-formamido-4-imidazolecarboxamide (R04560, EC 2.1.2.3). Catalysed by phosphoribosylaminoimidazolecarboxamide formyltransferase / IMP cyclohydrolase: purH.
* 5'-Phosphoribosylglycinamide <=> 5'-Phosphoribosyl-N-formylglycinamide. Formate + ATP + 5'-Phosphoribosylglycinamide <=> ADP + Orthophosphate + 5'-Phosphoribosyl-N-formylglycinamide (R06974, EC 6.3.1.21). Catalysed by phosphoribosylglycinamide formyltransferase 2: purT (SFPGR_25060).
* 2-Octaprenyl-6-methoxy-1,4-benzoquinone <=> 2-Octaprenyl-3-methyl-6-methoxy-1,4-benzoquinone. 2-Octaprenyl-6-methoxy-1,4-benzoquinone + S-Adenosyl-L-methionine <=> 2-Octaprenyl-3-methyl-6-methoxy-1,4-benzoquinone + S-Adenosyl-L-homocysteine (R04990). Catalysed by demethylmenaquinone methyltransferase / 2-methoxy-6-polyprenyl-1,4-benzoquinol methylase: ubiE_1, ubiE_2.
* 2-Octaprenyl-3-methyl-5-hydroxy-6-methoxy-1,4-benzoquinone <=> Ubiquinone-8. 2-Octaprenyl-3-methyl-5-hydroxy-6-methoxy-1,4-benzoquinone + S-Adenosyl-L-methionine <=> Ubiquinone-8 + S-Adenosyl-L-homocysteine (R05614, EC 2.1.1.64). Catalysed by 2-polyprenyl-6-hydroxyphenyl methylase / 3-demethylubiquinone-9 3-methyltransferase: ubiG.
* UDP-glucose <=> D-Glucose 1-phosphate. UTP + D-Glucose 1-phosphate <=> Diphosphate + UDP-glucose (R00289, EC 2.7.7.9). Catalysed by UTP--glucose-1-phosphate uridylyltransferase: galU (SFPGR_24450).
* D-Fructose <=> D-Fructose 6-phosphate. ATP + D-Fructose <=> ADP + D-Fructose 6-phosphate (R00760, EC 2.7.1.4). Catalysed by fructokinase: scrK (SFPGR_05680).
* UDP-glucose <=> Sucrose 6'-phosphate. UDP-glucose + D-Fructose 6-phosphate <=> UDP + Sucrose 6'-phosphate (R00766, EC 2.4.1.14). Catalysed by sucrose-phosphate synthase: sps (SFPGR_05670).
* Sucrose <=> UDP-glucose. UDP-glucose + D-Fructose <=> UDP + Sucrose (R00806, EC 2.4.1.13). Catalysed by sucrose synthase: spsA (SFPGR_05660).
* Prephytoene diphosphate <=> all-trans-Phytoene + Diphosphate (R07270, EC 2.5.1.32). Catalysed by 15-cis-phytoene synthase: SFPGR_19990.
* Enzyme N6-(dihydrolipoyl)lysine + NAD+ <=> Enzyme N6-(lipoyl)lysine + NADH + H+ (R07618, EC 1.8.1.4). Catalysed by dihydrolipoyl dehydrogenase: lpdA, SFPGR_15360, SFPGR_16480.

Other genes on the map
* plsX (SFPGR_22740): phosphate acyltransferase [K03621; EC 2.3.1.274]
* SFPGR_19860: hypothetical protein [K24843]

Modules complete in this genome
* Valine/isoleucine biosynthesis, pyruvate => valine / 2-oxobutanoate => isoleucine (M00019)
* Cysteine biosynthesis, serine => cysteine (M00021)
* Shikimate pathway, phosphoenolpyruvate + erythrose-4P => chorismate (M00022)
* Tryptophan biosynthesis, chorismate => tryptophan (M00023)
* Histidine biosynthesis, PRPP => histidine (M00026)
* Ubiquinone biosynthesis, prokaryotes, chorismate (+ polyprenyl-PP) => ubiquinol (M00117)
* Threonine biosynthesis, aspartate => homoserine => threonine (M00018)
* Heme biosynthesis, plants and bacteria, glutamate => heme (M00121)
* Leucine biosynthesis, 2-oxoisovalerate => 2-oxoisocaproate (M00432)
* dTDP-L-Rha biosynthesis, Glc-1P => dTDP-L-Rha (M00793)
